Nitrotoluene degradation in Helicobacter pylori 26695-1
Subsystem of 1391726.3 (emmamglass/PATHGENN), a genome-scale metabolic model of Helicobacter pylori 26695-1. It holds 3 reactions and 2 genes.
The model file names no subsystems; reactions are grouped by the subsystem or pathway that their identifiers have in BiGG, VMH, KEGG or MetaCyc, so a group may be only a fragment of its pathway.
Identifiers like hpq:hp2017_09382 are KEGG genes, often of other species, which seem to stand in for this genome's matching genes.

reaction | equation | compartment | EC | gene rule | PMID
rxn07804 | Trinitrotoluene + 2 NADPH + 2 H+ <=> 4-Hydroxylamino-2,6-dinitrotoluene + H2O + 2 NADP | cytosol | 1.-.-.- | hpq:hp2017_09382 or mrs:Murru_2698 | -
rxn07807 | 2 NADH + 2 H+ + Trinitrotoluene <=> H2O + 2 NAD + 4-Hydroxylamino-2,6-dinitrotoluene | cytosol | 1.-.-.- | hpq:hp2017_09382 or mrs:Murru_2698 | -
rxn07832 | 2 NADH + 2 H+ + Trinitrotoluene <=> 2-Hydroxylamino-4,6-dinitrotoluene + H2O + 2 NAD | cytosol | 1.-.-.- | hpq:hp2017_09382 or mrs:Murru_2698 | -